Organism: Homo sapiens
Category: Metabolic

## Summary
A triglyceride (TG, triacylglycerol, TAG, or triacylglyceride) is an ester derived from glycerol and three fatty acids. Triglycerides are the main constituents of body fat in humans and other animals, as well as vegetable fat. They are also present in the blood to enable the bidirectional transference of adipose fat and blood glucose from the liver, and are a major component of human skin oils. (Wikipedia) De novo biosynthesis of triglycerides is also known as the phosphatidic acid pathway, and it is mainly associated with the liver and adipose tissue. All membrane-localized enzymes are coloured dark green in the image. First, dihydroxyacetone phosphate (or glycerone phosphate) from glycolysis is used by the cytosolic enzyme glycerol-3-phosphate dehydrogenase [NAD(+)] to synthesize sn-glycerol 3-phosphate. Second, the mitochondrial outer membrane enzyme glycerol-3-phosphate acyltransferase esterifies an acyl-group to the sn-1 position of sn-glycerol 3-phosphate to form 1-acyl-sn-glycerol 3-phosphate (lysophosphatidic acid or LPA). The next three steps are localized to the endoplasmic reticulum membrane. The enzyme 1-acyl-sn-glycerol-3-phosphate acyltransferase converts LPA into phosphatidic acid (1,2-diacyl-sn-glycerol 3-phosphate) by esterifying an acyl-group to the sn-2 position of the glycerol backbone. Next, magnesium-dependent phosphatidate phosphatase catalyzes the conversion of phosphatidic acid into diacylglycerol. Last, the enzyme diacylglycerol O-acyltransferase synthesizes triacylglycerol from diacylglycerol and a fatty acyl-CoA.

## Reactions and transport
1. NADH + Dihydroxyacetone phosphate + Hydrogen Ion => NAD + Glycerol 3-phosphate; catalysed by Glycerol-3-phosphate dehydrogenase [NAD(+)], cytoplasmic (GPD1)
2. Isoeicosanoyl-CoA + Glycerol 3-phosphate => Coenzyme A + LPA(i-20:0/0:0); catalysed by Glycerol-3-phosphate acyltransferase 1, mitochondrial (GPAM)
3. Isotetracosanoyl-CoA + LPA(i-20:0/0:0) => Coenzyme A + PA(i-20:0/i-24:0); catalysed by 1-acyl-sn-glycerol-3-phosphate acyltransferase alpha (AGPAT1)
4. PA(i-20:0/i-24:0) + Water => DG(i-20:0/i-24:0/0:0) + Phosphate; catalysed by Phosphatidate phosphatase LPIN1 (LPIN1)
5. DG(i-20:0/i-24:0/0:0) + Isononadecanoyl-CoA => Coenzyme A + TG(i-20:0/i-24:0/i-19:0); catalysed by Diacylglycerol O-acyltransferase 1 (DGAT1)

## Linked pathways
Glycolysis via Dihydroxyacetone phosphate

## Proteins
Glycerol-3-phosphate acyltransferase 1, mitochondrial (GPAM, Q9HCL2); Glycerol-3-phosphate dehydrogenase [NAD(+)], cytoplasmic (GPD1, P21695); 1-acyl-sn-glycerol-3-phosphate acyltransferase alpha (AGPAT1, Q99943); Diacylglycerol O-acyltransferase 1 (DGAT1, O75907); Phosphatidate phosphatase LPIN1 (LPIN1, Q14693)

## Metabolites
Coenzyme A; DG(i-20:0/i-24:0/0:0); Dihydroxyacetone phosphate; Glycerol 3-phosphate; Hydrogen Ion; Isoeicosanoyl-CoA; Isononadecanoyl-CoA; Isotetracosanoyl-CoA; LPA(i-20:0/0:0); NAD; NADH; PA(i-20:0/i-24:0); Phosphate; TG(i-20:0/i-24:0/i-19:0); Water

## References
PMID 18238778, PMID 21873652, PMID 16214399, PMID 8944226, PMID 24549054, PMID 7772607, PMID 14702039, PMID 17974005

Pathway: De Novo Triacylglycerol Biosynthesis TG(i-20:0/i-24:0/i-19:0) (SMP0040704, PW041608)